Biosynthesis of unsaturated fatty acids in Sulfuricurvum kujiense (strain ATCC BAA-921 / DSM 16994 / JCM 11577 / YK-1)
Subsystem of Path2Models BMID000000141761, a genome-scale metabolic model of Sulfuricurvum kujiense (strain ATCC BAA-921 / DSM 16994 / JCM 11577 / YK-1). It holds 6 reactions and 5 genes.
The model assigns no subsystems; reactions are grouped by the KEGG pathway of their KEGG reaction, so a group may be only a fragment of its pathway. Arrows are two-way because the pipeline did not curate directions.

1. R07765, EC 1.3.1.93
   H(+) + NADH(2-) + (2E)-Octadecenoyl-[acp] <=> Octadecanoyl-[acyl-carrier protein] + NAD(+)  (intracellular)
   Genes: Sulku_0290
   KEGG R07765

2. R07764, EC 4.2.1.134
   H2O + (2E)-Octadecenoyl-[acp] <=> 3-Hydroxyoctadecanoyl-[acp]  (intracellular)
   Genes: Sulku_1840
   KEGG R07764

3. R07763, EC 1.1.1.100
   H(+) + 3-Oxostearoyl-[acp] + NADPH <=> 3-Hydroxyoctadecanoyl-[acp] + NADP(+)  (intracellular)
   Genes: Sulku_0363
   KEGG R07763

4. R07759, EC 1.1.1.-, 1.1.1.211, 1.1.1.330
   H(+) + 3-oxooctadecanoyl-CoA(4-) + NADPH <=> 3-hydroxyoctadecanoyl-CoA(4-) + NADP(+)  (intracellular)
   Genes: Sulku_0363
   KEGG R07759

5. R07762, EC 2.3.1.179, 2.3.1.199, 2.3.1.41
   CO(2) + 3-Oxostearoyl-[acp] + holo-[acyl-carrier protein] <=> carboxyacetyl-[acyl-carrier protein] + palmitoyl-[acyl-carrier protein]  (intracellular)
   Genes: Sulku_0365
   KEGG R07762

6. Palmitoyl-CoA hydrolase, EC 3.1.2.2, 3.1.2.22
   H2O + palmitoyl-CoA <=> H(+) + palmitate + CoA  (intracellular)
   Genes: Sulku_0261
   KEGG R01274